# Metabolic pathways - Acanthaster planci (crown-of-thorns starfish) (part 9 of 10)
KEGG pathway aplc01100
Organism: Acanthaster planci (crown-of-thorns starfish) (Eukaryotes > Animals > other Deuterostomes > Echinoderms)
Genes are placed on KEGG's reference pathway by orthology. The organism may not use every step.

## Further reactions
5-PP-InsP5 <=> 1D-myo-Inositol 1,5-bis(diphosphate) 2,3,4,6-tetrakisphosphate. ATP + 5-PP-InsP5 <=> ADP + 1D-myo-Inositol 1,5-bis(diphosphate) 2,3,4,6-tetrakisphosphate (R08964, EC 2.7.4.24). Catalysed by inositol-hexakisphosphate/diphosphoinositol-pentakisphosphate 1-kinase: 110977346.
1-Acylglycerol <=> 1-Acyl-sn-glycerol 3-phosphate. ATP + 1-Acylglycerol <=> ADP + 1-Acyl-sn-glycerol 3-phosphate (R02757, EC 2.7.1.94). Catalysed by acylglycerol kinase: agk (110976127).
1-Acylglycerol <=> 1,2-Diacyl-sn-glycerol. Acyl-CoA + 1-Acylglycerol <=> CoA + 1,2-Diacyl-sn-glycerol (R03755, EC 2.3.1.22). Catalysed by 2-acylglycerol O-acyltransferase 2: 110983573.
1-Acylglycerol <=> 1,2-Diacyl-sn-glycerol. 2,3-Dehydroacyl-CoA + 1-Acylglycerol <=> CoA + 1,2-Diacyl-sn-glycerol (R03756, EC 2.3.1.22). Catalysed by 2-acylglycerol O-acyltransferase 2: 110983573.
Globotriaosylceramide <=> Globoside. H2O + Globoside <=> N-Acetyl-D-galactosamine + Globotriaosylceramide (R05963, EC 3.2.1.52). Catalysed by hexosaminidase: 110988677.
Galactosylgloboside <=> Monosialylgalactosylgloboside. CMP-N-acetylneuraminate + Galactosylgloboside <=> CMP + Monosialylgalactosylgloboside (R05967, EC 2.4.3.2). Catalysed by beta-galactoside alpha-2,3-sialyltransferase (sialyltransferase 4B): 110981316.
GM1 <=> GD1a. CMP-N-acetylneuraminate + GM1 <=> CMP + GD1a (R05942, EC 2.4.3.2). Catalysed by beta-galactoside alpha-2,3-sialyltransferase (sialyltransferase 4B): 110981316.
GM2 <=> GM1. GM1 + H2O <=> GM2 + D-Galactose (R06010, EC 3.2.1.23). Catalysed by beta-galactosidase: 110973405.
GM3 <=> GM2. GM2 + H2O <=> GM3 + N-Acetyl-D-galactosamine (R06004, EC 3.2.1.52). Catalysed by hexosaminidase: 110988677.
GD1b <=> GT1b. CMP-N-acetylneuraminate + GD1b <=> CMP + GT1b (R05949, EC 2.4.3.2). Catalysed by beta-galactoside alpha-2,3-sialyltransferase (sialyltransferase 4B): 110981316.
Phosphatidylethanolamine <=> Phosphatidate. Phosphatidylethanolamine + H2O <=> Ethanolamine + Phosphatidate (R02051, EC 3.1.4.4). Catalysed by phospholipase D1/2: 110987506; phospholipase D3/4: pld3.
Phosphatidylethanolamine <=> Phosphatidylserine. Phosphatidylethanolamine + L-Serine <=> Phosphatidylserine + Ethanolamine (R07376, EC 2.7.8.29). Catalysed by phosphatidylserine synthase 2: ptdss2 (110975411).
CDP-diacylglycerol <=> Phosphatidylglycerophosphate. CDP-diacylglycerol + sn-Glycerol 3-phosphate <=> CMP + Phosphatidylglycerophosphate (R01801, EC 2.7.8.5). Catalysed by CDP-diacylglycerol---glycerol-3-phosphate 3-phosphatidyltransferase: pgs1 (110976220).
CDP-diacylglycerol + Phosphatidylglycerol <=> Cardiolipin. Phosphatidylglycerol + CDP-diacylglycerol <=> Cardiolipin + CMP (R02030, EC 2.7.8.41). Catalysed by cardiolipin synthase (CMP-forming): crls1 (110982851).
D-Glucose 6-phosphate <=> D-Glucose. ATP + D-Glucose <=> ADP + D-Glucose 6-phosphate (R00299, EC 2.7.1.1). Catalysed by hexokinase: 110979928, gck.
D-Glucose 6-phosphate <=> D-Glucose. D-Glucose 6-phosphate + H2O <=> D-Glucose + Orthophosphate (R00303, EC 3.1.3.9). Catalysed by glucose-6-phosphatase: 110987779.
D-Glucose 6-phosphate <=> D-Fructose 6-phosphate (R00771, EC 5.3.1.9). Catalysed by glucose-6-phosphate isomerase: 110980122.
D-Glucose 6-phosphate <=> 1D-myo-Inositol 3-phosphate (R07324, EC 5.5.1.4). Catalysed by myo-inositol-1-phosphate synthase: isyna1 (110989998).
Lactosylceramide <=> Glucosylceramide. Lactosylceramide + H2O <=> Glucosylceramide + D-Galactose (R03355, EC 3.2.1.23). Catalysed by beta-galactosidase: 110973405.
Asialo-GM1 <=> GM1b. CMP-N-acetylneuraminate + Asialo-GM1 <=> CMP + GM1b (R05957, EC 2.4.3.2). Catalysed by beta-galactoside alpha-2,3-sialyltransferase (sialyltransferase 4B): 110981316.
Lactosylceramide <=> Lactosylceramide sulfate. 3'-Phosphoadenylyl sulfate + Lactosylceramide <=> Adenosine 3',5'-bisphosphate + Lactosylceramide sulfate (R12960, EC 2.8.2.11). Catalysed by galactosylceramide sulfotransferase: LOC110973021, LOC110973128, LOC110980321, LOC110983019, LOC110983321, LOC110985022, LOC110991248, LOC110991249.
Lactosylceramide sulfate <=> Gangliotriaosylceramide-II3 sulfate. Gangliotriaosylceramide-II3 sulfate + H2O <=> Lactosylceramide sulfate + N-Acetyl-D-galactosamine (R12963, EC 3.2.1.52). Catalysed by hexosaminidase: 110988677.
Lactosylceramide <=> Lactosylceramide sulfate. Lactosylceramide sulfate + H2O <=> Lactosylceramide + Sulfate (R12961, EC 3.1.6.8). Catalysed by arylsulfatase A: 110983176, 110983976.
Glutathione <=> Cys-Gly. Glutathione + H2O <=> Cys-Gly + L-Glutamate (R00494, EC 3.4.19.13). Catalysed by gamma-glutamyltranspeptidase / glutathione hydrolase: 110980857; gamma-glutamyltranspeptidase / glutathione hydrolase / leukotriene-C4 hydrolase: 110976947, 110977001, ggt7 (110979564), 110984839, 110987616, 110987626, 110987897, 110989061, 110989080, 110989081, 110989082.
Cys-Gly <=> Glycine + L-Cysteine. Cys-Gly + H2O <=> L-Cysteine + Glycine (R00899, EC 3.4.11.1, 3.4.11.2). Catalysed by leucyl aminopeptidase: 110990010; aminopeptidase N: 110974485, 110974486, 110975999, 110986589, 110986592, 110986598; cytosol aminopeptidase: 110987883.
Glutathione <=> (5-L-Glutamyl)-L-amino acid. Glutathione + L-Amino acid <=> Cys-Gly + (5-L-Glutamyl)-L-amino acid (R01262, EC 2.3.2.2). Catalysed by gamma-glutamyltranspeptidase / glutathione hydrolase: 110980857; gamma-glutamyltranspeptidase / glutathione hydrolase / leukotriene-C4 hydrolase: 110976947, 110977001, ggt7, 110984839, 110987616, 110987626, 110987897, 110989061, 110989080, 110989081, 110989082.
(5-L-Glutamyl)-L-amino acid <=> 5-Oxoproline. (5-L-Glutamyl)-L-amino acid <=> 5-Oxoproline + L-Amino acid (R03749, EC 4.3.2.9). Catalysed by gamma-glutamylcyclotransferase: LOC110981324, LOC110981356.
Glutathione <=> R-S-Glutathione. RX + Glutathione <=> Halide + R-S-Glutathione (R03522, EC 2.5.1.18). Catalysed by glutathione S-transferase: 110974037, 110974044, 110976545, 110976586, 110976587, 110976637, 110976638, 110976641, 110976675, 110976697, 110976700, 110978936, 110980055, 110980069, 110980113, 110981539, 110984454, 110987830; prostaglandin-H2 D-isomerase / glutathione transferase: 110973028, 110973259, 110973615, 110974055, 110974076, 110974264, 110976750, 110976867, 110977532, 110977533, 110977534, 110977541, 110977566, 110977567, 110980428, 110981211, 110983284, 110987322, 110989724, 110991209; glutathione S-transferase P: 110973104, 110977486, 110989966.
R-S-Glutathione <=> R-S-Cysteinylglycine. R-S-Glutathione + H2O <=> R-S-Cysteinylglycine + L-Glutamate (R03916, EC 2.3.2.2). Catalysed by gamma-glutamyltranspeptidase / glutathione hydrolase: 110980857; gamma-glutamyltranspeptidase / glutathione hydrolase / leukotriene-C4 hydrolase: 110976947, 110977001, ggt7, 110984839, 110987616, 110987626, 110987897, 110989061, 110989080, 110989081, 110989082.
R-S-Cysteinylglycine <=> S-Substituted L-cysteine. R-S-Cysteinylglycine + H2O <=> S-Substituted L-cysteine + Glycine (R04951, EC 3.4.11.1, 3.4.11.2). Catalysed by leucyl aminopeptidase: 110990010; aminopeptidase N: 110974485, 110974486, 110975999, 110986589, 110986592, 110986598; cytosol aminopeptidase: 110987883.
Glutathione disulfide <=> Glutathione. 2 Glutathione + NADP+ <=> Glutathione disulfide + NADPH + H+ (R00115, EC 1.8.1.7). Catalysed by glutathione reductase (NADPH): gsr (110977829).
Glutathione <=> 5-Oxoproline + Cys-Gly. Glutathione <=> Cys-Gly + 5-Oxoproline (R11861, EC 4.3.2.7). Catalysed by glutathione-specific gamma-glutamylcyclotransferase: chac2 (110975169), chac1 (110975255).
Glutathione disulfide <=> Glutathione. Hydrogen peroxide + 2 Glutathione <=> Glutathione disulfide + 2 H2O (R00274, EC 1.11.1.9). Catalysed by glutathione peroxidase: 110973755, 110973972, gpx7 (110985165), 110987829, 110987837.
Glutathione disulfide <=> Glutathione. Insulin + 2 Glutathione <=> Reduced insulin + Glutathione disulfide (R02824, EC 1.8.4.2). Catalysed by protein-disulfide reductase (glutathione): 110977703.
Glutathione disulfide <=> Glutathione. Lipid hydroperoxide + 2 Glutathione <=> Lipid + Glutathione disulfide + 2 H2O (R03167, EC 1.11.1.12). Catalysed by phospholipid-hydroperoxide glutathione peroxidase: 110989974.
Glutathione disulfide <=> Glutathione. Protein dithiol + Glutathione disulfide <=> Protein disulfide + 2 Glutathione (R03915, EC 1.8.4.2). Catalysed by protein-disulfide reductase (glutathione): 110977703.
Glutathione disulfide <=> Glutathione. 2 Glutathione + ROOH <=> Glutathione disulfide + H2O + ROH (R12578, EC 1.11.1.27). Catalysed by peroxiredoxin 6: prdx6.
Lc4Cer <=> 3'-isoLM1. CMP-N-acetylneuraminate + Lc4Cer <=> CMP + 3'-isoLM1 (R06153, EC 2.4.3.6). Catalysed by N-acetyllactosaminide alpha-2,3-sialyltransferase (sialyltransferase 6): 110982962.
nLc6Cer <=> (Gal)3 (Glc)1 (GlcNAc)3 (Cer)1. UDP-N-acetyl-D-glucosamine + nLc6Cer <=> UDP + G00077 (R06189, EC 2.4.1.150). Catalysed by N-acetyllactosaminide beta-1,6-N-acetylglucosaminyltransferase: 110988200, 110988201.
L-Fucose <=> L-Fucono-1,5-lactone. L-Fucose + NAD+ <=> L-Fucono-1,5-lactone + NADH + H+ (R08926, EC 1.1.1.122). Catalysed by D-threo-aldose 1-dehydrogenase: 110981135.
Dolichyl diphosphate <=> Dolichyl phosphate. Dolichyl diphosphate + H2O <=> Dolichyl phosphate + Orthophosphate (R01004, EC 3.6.1.43). Catalysed by dolichyldiphosphatase: dolpp1 (110976449).
Peptide <=> L-Proline. Peptide + H2O <=> L-Proline + Peptide (R00135, EC 3.4.11.5). Catalysed by proline iminopeptidase: 110977638; cytosol aminopeptidase: 110987883.
Pyridoxal <=> Pyridoxal phosphate. Pyridoxal phosphate + H2O <=> Pyridoxal + Orthophosphate (R00173, EC 3.1.3.74). Catalysed by pyridoxal phosphate phosphatase PHOSPHO2: 110983821.
P1,P3-Bis(5'-adenosyl) triphosphate <=> ADP. P1,P3-Bis(5'-adenosyl) triphosphate + H2O <=> ADP + AMP (R00187, EC 3.6.1.29). Catalysed by bis(5'-adenosyl)-triphosphatase: fhit (110974296).
4-Hydroxy-2-oxoglutarate <=> Glyoxylate. 4-Hydroxy-2-oxoglutarate <=> Pyruvate + Glyoxylate (R00470, EC 4.1.3.16). Catalysed by 4-hydroxy-2-oxoglutarate aldolase: hoga1.
L-Asparagine <=> L-Aspartate. L-Asparagine + H2O <=> L-Aspartate + Ammonia (R00485, EC 3.5.1.1). Catalysed by L-asparaginase / beta-aspartyl-peptidase: 110975190, asrgl1 (110979658).
L-Asparagine <=> L-Aspartate. ATP + L-Aspartate + L-Glutamine + H2O <=> AMP + Diphosphate + L-Asparagine + L-Glutamate (R00578, EC 6.3.5.4). Catalysed by asparagine synthase (glutamine-hydrolysing): 110976124, 110976769.
ITP <=> IDP. ITP + H2O <=> IDP + Orthophosphate (R00719, EC 3.6.1.5). Catalysed by apyrase: 110973950, 110973952, 110983083.
IDP <=> IMP. IDP + H2O <=> IMP + Orthophosphate (R00961, EC 3.6.1.5, 3.6.1.6). Catalysed by apyrase: 110973950, 110973952, 110983083; ectonucleoside triphosphate diphosphohydrolase 5/6: 110981511; soluble calcium-activated nucleotidase 1: cant1; ectonucleoside triphosphate diphosphohydrolase 4: 110979908.
ITP <=> IMP. ITP + H2O <=> IMP + Diphosphate (R00720, EC 3.6.1.66). Catalysed by XTP/dITP diphosphohydrolase: itpa.
ITP <=> IDP. ATP + IDP <=> ADP + ITP (R00722, EC 2.7.4.6). Catalysed by nucleoside-diphosphate kinase: 110976854, nme7, nme6; adenylate/nucleoside-diphosphate kinase: ak9.
Ethanol <=> Acetaldehyde. Ethanol + NAD+ <=> Acetaldehyde + NADH + H+ (R00754, EC 1.1.1.1). Catalysed by S-(hydroxymethyl)glutathione dehydrogenase / alcohol dehydrogenase: adh5; alcohol dehydrogenase, propanol-preferring: 110987005, 110988023, 110988280.
D-Sorbitol <=> D-Fructose. D-Sorbitol + NAD+ <=> D-Fructose + NADH + H+ (R00875, EC 1.1.1.14). Catalysed by L-iditol 2-dehydrogenase: 110986784, 110986785.
P1,P4-Bis(5'-uridyl) tetraphosphate <=> UTP. P1,P4-Bis(5'-uridyl) tetraphosphate + H2O <=> UTP + UMP (R00969, EC 3.6.1.17). Catalysed by bis(5'-nucleosidyl)-tetraphosphatase: 110987942.
Dolichyl phosphate D-mannose <=> GDP-mannose + Dolichyl phosphate. GDP-mannose + Dolichyl phosphate <=> GDP + Dolichyl phosphate D-mannose (R01009, EC 2.4.1.83). Catalysed by dolichol-phosphate mannosyltransferase: dpm1 (110980053); dolichol phosphate-mannose biosynthesis regulatory protein: 110984832; dolichol-phosphate mannosyltransferase subunit 3: 110982086.
D-Ribose <=> D-Ribose 5-phosphate. ATP + D-Ribose <=> ADP + D-Ribose 5-phosphate (R01051, EC 2.7.1.15). Catalysed by ribokinase: rbks (110978144).
ADP-ribose <=> D-Ribose 5-phosphate. ADP-ribose + H2O <=> AMP + D-Ribose 5-phosphate (R01054, EC 3.6.1.13, 3.6.1.53). Catalysed by manganese-dependent ADP-ribose/CDP-alcohol diphosphatase: 110978621, 110989831; ADP-ribose diphosphatase / 8-oxo-dGDP phosphatase / ADP-D-ribose pyrophosphorylase: nudt5 (110987738); ADP-ribose diphosphatase: 110984842.
Histamine <=> L-Histidine. L-Histidine <=> Histamine + CO2 (R01167, EC 4.1.1.22). Catalysed by histidine decarboxylase: hdc (110987761).
P1,P4-Bis(5'-guanosyl) tetraphosphate <=> GTP. P1,P4-Bis(5'-guanosyl) tetraphosphate + H2O <=> GTP + GMP (R01232, EC 3.6.1.17). Catalysed by bis(5'-nucleosidyl)-tetraphosphatase: 110987942.
2-Oxosuccinamate <=> Oxaloacetate. 2-Oxosuccinamate + H2O <=> Oxaloacetate + Ammonia (R00348, EC 3.5.1.3). Catalysed by omega-amidase: nit2.
Acyl-[acyl-carrier protein] <=> trans-2,3-Dehydroacyl-[acyl-carrier protein]. Acyl-[acyl-carrier protein] + NADP+ <=> trans-2,3-Dehydroacyl-[acyl-carrier protein] + NADPH + H+ (R01404, EC 1.3.1.-). Catalysed by mitochondrial enoyl-[acyl-carrier protein] reductase / trans-2-enoyl-CoA reductase: 110978587.
D-Xylose <=> D-Xylonolactone. D-Xylose + NADP+ <=> D-Xylonolactone + NADPH + H+ (R01430, EC 1.1.1.179). Catalysed by dihydrodiol dehydrogenase / D-xylose 1-dehydrogenase (NADP): 110979612, 110982584, 110989501.
D-Xylose <=> D-Xylulose (R01432, EC 5.3.1.5). Catalysed by xylose isomerase: 110978648.
Cob(I)alamin <=> Cobamide coenzyme. ATP + Cob(I)alamin <=> Triphosphate + Cobamide coenzyme (R01492, EC 2.5.1.17). Catalysed by cob(I)alamin adenosyltransferase: mmab.
Deoxycytidine <=> dCMP. dCMP + H2O <=> Deoxycytidine + Orthophosphate (R01664, EC 3.1.3.5, 3.1.3.89). Catalysed by 5'-nucleotidase: nt5c2, LOC110988384; 5'-deoxynucleotidase: hddc2; 5'-nucleotidase: 110983303, 110984626, 110987844.
Butanoic acid <=> Butanoyl-CoA. ATP + Butanoic acid + CoA <=> AMP + Diphosphate + Butanoyl-CoA (R01176, EC 6.2.1.2). Catalysed by medium-chain acyl-CoA synthetase: LOC110980284 (110980284).
Pyridoxal <=> Pyridoxamine. Pyridoxamine + H2O + Oxygen <=> Pyridoxal + Ammonia + Hydrogen peroxide (R01710, EC 1.4.3.5). Catalysed by pyridoxamine 5'-phosphate oxidase: 110982581.
Pyridoxal <=> Pyridoxine. Pyridoxine + Oxygen <=> Pyridoxal + Hydrogen peroxide (R01711, EC 1.4.3.5). Catalysed by pyridoxamine 5'-phosphate oxidase: 110982581.
(R)-S-Lactoylglutathione <=> (R)-Lactate. (R)-S-Lactoylglutathione + H2O <=> Glutathione + (R)-Lactate (R01736, EC 3.1.2.6). Catalysed by hydroxyacylglutathione hydrolase: hagh (110976188).
Sedoheptulose <=> Sedoheptulose 7-phosphate. ATP + Sedoheptulose <=> ADP + Sedoheptulose 7-phosphate (R01844, EC 2.7.1.14). Catalysed by sedoheptulokinase: shpk (110976908).
D-Glucosamine <=> D-Glucosamine 6-phosphate. ATP + D-Glucosamine <=> ADP + D-Glucosamine 6-phosphate (R01961, EC 2.7.1.1). Catalysed by hexokinase: 110979928, gck.
Imidazole-4-acetaldehyde <=> Imidazole-4-acetate. Imidazole-4-acetaldehyde + NAD+ + H2O <=> Imidazole-4-acetate + NADH + H+ (R04065, EC 1.2.1.3). Catalysed by aldehyde dehydrogenase (NAD+): 110980365, 110987489, 110991022, aldh16a1; aldehyde dehydrogenase family 9 member A1: LOC110988120; aldehyde dehydrogenase family 7 member A1: aldh7a1.
Histamine <=> N-Methylhistamine. S-Adenosyl-L-methionine + Histamine <=> S-Adenosyl-L-homocysteine + N-Methylhistamine (R02155, EC 2.1.1.8). Catalysed by histamine N-methyltransferase: 110973248, 110973250, 110973581, 110973582, 110973635, 110973718, 110973719, 110973747, 110973752, 110977804, 110977805, 110983465, 110985102, 110986424, 110986425, 110986434.
N-Methylhistamine <=> Methylimidazole acetaldehyde. N-Methylhistamine + H2O + Oxygen <=> Methylimidazole acetaldehyde + Ammonia + Hydrogen peroxide (R04674, EC 1.4.3.4). Catalysed by monoamine oxidase: 110975787, 110976331, 110977648, 110980073, 110980130, 110980893, 110983581.
5alpha-Pregnane-3,20-dione <=> Progesterone. 5alpha-Pregnane-3,20-dione + NADP+ <=> Progesterone + NADPH + H+ (R02208, EC 1.3.1.22). Catalysed by 3-oxo-5-alpha-steroid 4-dehydrogenase 3 / polyprenol reductase: 110989371.
Arachidonate <=> Phosphatidylcholine. Phosphatidylcholine + H2O <=> 1-Acyl-sn-glycero-3-phosphocholine + Arachidonate (R01317, EC 3.1.1.4). Catalysed by secretory phospholipase A2: LOC110973077, LOC110973092, LOC110973093, LOC110973094, LOC110973095, 110973131, LOC110977408, LOC110977412, LOC110977466, LOC110977479, LOC110977557, LOC110979926, LOC110980726, LOC110980728, LOC110991246, LOC110991257; phospholipase B1, membrane-associated: LOC110981397, LOC110981452; HRAS-like suppressor 3: 110989105, 110990986.
14,15-EET <=> 14,15-DHET. 14,15-EET + H2O <=> 14,15-DHET (R07108, EC 3.3.2.10). Catalysed by soluble epoxide hydrolase / lipid-phosphate phosphatase: 110985936, 110985937.
11,12-EET <=> 11,12-DHET. 11,12-EET + H2O <=> 11,12-DHET (R07109, EC 3.3.2.10). Catalysed by soluble epoxide hydrolase / lipid-phosphate phosphatase: 110985936, 110985937.
8,9-EET <=> 8,9-DHET. 8,9-EET + H2O <=> 8,9-DHET (R07110, EC 3.3.2.10). Catalysed by soluble epoxide hydrolase / lipid-phosphate phosphatase: 110985936, 110985937.
5,6-EET <=> 5,6-DHET. 5,6-EET + H2O <=> 5,6-DHET (R07111, EC 3.3.2.10). Catalysed by soluble epoxide hydrolase / lipid-phosphate phosphatase: 110985936, 110985937.
Prostaglandin D2 <=> Prostaglandin H2. Prostaglandin H2 <=> Prostaglandin D2 (R02266, EC 5.3.99.2). Catalysed by prostaglandin-H2 D-isomerase / glutathione transferase: 110973028, 110973259, 110973615, 110974055, 110974076, 110974264, 110976750, 110976867, 110977532, 110977533, 110977534, 110977541, 110977566, 110977567, 110980428, 110981211, 110983284, 110987322, 110989724, 110991209.
Nicotinamide-beta-riboside <=> Nicotinamide. Nicotinamide-beta-riboside + Orthophosphate <=> Nicotinamide + alpha-D-Ribose 1-phosphate (R02294, EC 2.4.2.1). Catalysed by purine-nucleoside phosphorylase: 110984761.
Nicotinamide-beta-riboside <=> Nicotinamide D-ribonucleotide. Nicotinamide D-ribonucleotide + H2O <=> Nicotinamide-beta-riboside + Orthophosphate (R02323, EC 3.1.3.5). Catalysed by 5'-nucleotidase: nt5c2, LOC110988384; 5'-nucleotidase: 110983303, 110984626, 110987844.
Nicotinamide D-ribonucleotide <=> NAD+. NAD+ + H2O <=> AMP + Nicotinamide D-ribonucleotide (R00103, EC 3.6.1.22, 3.6.1.9). Catalysed by ectonucleotide pyrophosphatase/phosphodiesterase family member 1/3: LOC110979289, LOC110985706, LOC110985707; NAD+ diphosphatase: 110982947, nudt13.
Nicotinamide D-ribonucleotide <=> NAD+. ATP + Nicotinamide D-ribonucleotide <=> Diphosphate + NAD+ (R00137, EC 2.7.7.1, 2.7.7.18). Catalysed by nicotinamide mononucleotide adenylyltransferase: nmnat1.
Nicotinamide D-ribonucleotide <=> Nicotinamide. Nicotinamide D-ribonucleotide + Diphosphate <=> Nicotinamide + 5-Phospho-alpha-D-ribose 1-diphosphate (R01271, EC 2.4.2.12). Catalysed by nicotinamide phosphoribosyltransferase: 110982121.
Bilirubin <=> Bilirubin beta-diglucuronide. 2 UDP-glucuronate + Bilirubin <=> 2 UDP + Bilirubin beta-diglucuronide (R02389, EC 2.4.1.17). Catalysed by glucuronosyltransferase: 110975133, 110975228, 110976681, 110979981, 110980136, 110980511, 110982212, 110982313, 110983396, 110983586, 110983587, 110983588, 110984075, 110984080, 110984567, 110985415, 110985492, 110988269, 110989002, 110990695.
Cysteamine <=> Hypotaurine. Cysteamine + Oxygen <=> Hypotaurine (R02467, EC 1.13.11.19). Catalysed by cysteamine dioxygenase: ado (110977046).
Deoxycytidine <=> Deoxyuridine. Deoxycytidine + H2O <=> Deoxyuridine + Ammonia (R02485, EC 3.5.4.5). Catalysed by cytidine deaminase: cda, 110979004.
Deoxyuridine <=> dUMP. ATP + Deoxyuridine <=> ADP + dUMP (R02099, EC 2.7.1.21). Catalysed by thymidine kinase: tk1, 110981352, 110981354, 110982697.
Deoxyuridine <=> dUMP. dUMP + H2O <=> Deoxyuridine + Orthophosphate (R02102, EC 3.1.3.5, 3.1.3.89). Catalysed by 5'-nucleotidase: nt5c2, LOC110988384; 5'-deoxynucleotidase: hddc2; 5'-nucleotidase: 110983303, 110984626, 110987844.
Deoxyuridine <=> Uracil. Deoxyuridine + Orthophosphate <=> Uracil + 2-Deoxy-D-ribose 1-phosphate (R02484, EC 2.4.2.3, 2.4.2.4, 2.4.2.1). Catalysed by uridine phosphorylase: 110974976; thymidine phosphorylase: tymp; purine-nucleoside phosphorylase: 110984761.
Cinnamoyl-CoA <=> trans-Cinnamate. ATP + trans-Cinnamate + CoA <=> AMP + Diphosphate + Cinnamoyl-CoA (R02255, EC 6.2.1.12). Catalysed by 4-coumarate--CoA ligase: 110978158.
(R)-Lactaldehyde <=> Methylglyoxal. (R)-Lactaldehyde + NAD+ <=> Methylglyoxal + NADH + H+ (R02527, EC 1.1.1.79). Catalysed by glyoxylate/hydroxypyruvate reductase: LOC110984951.
(R)-S-Lactoylglutathione <=> Methylglyoxal. (R)-S-Lactoylglutathione <=> Glutathione + Methylglyoxal (R02530, EC 4.4.1.5). Catalysed by lactoylglutathione lyase: 110985001.
Prostaglandin F2alpha <=> Prostaglandin E2. Prostaglandin F2alpha + NADP+ <=> Prostaglandin E2 + NADPH + H+ (R02581, EC 1.1.1.184, 1.1.1.189). Catalysed by carbonyl reductase 1: 110973484, 110973485, 110973486; carbonyl reductase 3: 110973488.
Prostaglandin E2 <=> Prostaglandin H2. Prostaglandin H2 <=> Prostaglandin E2 (R02265, EC 5.3.99.3). Catalysed by microsomal prostaglandin-E synthase 2: ptges2 (110976383); cytosolic prostaglandin-E synthase: 110973355.
N-Trimethyl-2-aminoethylphosphonate <=> CMP-N-trimethyl-2-aminoethylphosphonate. CTP + N-Trimethyl-2-aminoethylphosphonate <=> Diphosphate + CMP-N-trimethyl-2-aminoethylphosphonate (R02590, EC 2.7.7.15). Catalysed by choline-phosphate cytidylyltransferase: 110985302.
CMP-N-trimethyl-2-aminoethylphosphonate <=> Diacylglyceryl-N-trimethyl-2-aminoethylphosphonate. CMP-N-trimethyl-2-aminoethylphosphonate + 1,2-Diacyl-sn-glycerol <=> CMP + Diacylglyceryl-N-trimethyl-2-aminoethylphosphonate (R04922, EC 2.7.8.2). Catalysed by diacylglycerol cholinephosphotransferase: 110979864.
beta-D-Fructose 2,6-bisphosphate <=> beta-D-Fructose 6-phosphate. beta-D-Fructose 2,6-bisphosphate + H2O <=> beta-D-Fructose 6-phosphate + Orthophosphate (R02731, EC 3.1.3.46). Catalysed by fructose-2,6-bisphosphatase: 110973045.
beta-D-Fructose 6-phosphate <=> alpha-D-Glucose 6-phosphate. alpha-D-Glucose 6-phosphate <=> beta-D-Fructose 6-phosphate (R02740, EC 5.3.1.9). Catalysed by glucose-6-phosphate isomerase: 110980122.
2-Deoxy-D-ribose 1-phosphate <=> 2-Deoxy-D-ribose 5-phosphate (R02749, EC 5.4.2.7). Catalysed by phosphoglucomutase / phosphopentomutase: 110979809.
2-Deoxy-D-ribose 5-phosphate <=> D-Glyceraldehyde 3-phosphate. 2-Deoxy-D-ribose 5-phosphate <=> D-Glyceraldehyde 3-phosphate + Acetaldehyde (R01066, EC 4.1.2.4). Catalysed by deoxyribose-phosphate aldolase: dera (110985618).
2-Deoxy-D-ribose 5-phosphate <=> Deoxyribose. 2-Deoxy-D-ribose 5-phosphate + ADP <=> Deoxyribose + ATP (R02750, EC 2.7.1.15). Catalysed by ribokinase: rbks.
P1,P4-Bis(5'-xanthosyl) tetraphosphate <=> XTP. P1,P4-Bis(5'-xanthosyl) tetraphosphate + H2O <=> XTP + Xanthosine 5'-phosphate (R02805, EC 3.6.1.17). Catalysed by bis(5'-nucleosidyl)-tetraphosphatase: 110987942.
XTP <=> Xanthosine 5'-phosphate. XTP + H2O <=> Xanthosine 5'-phosphate + Diphosphate (R02720, EC 3.6.1.66). Catalysed by XTP/dITP diphosphohydrolase: itpa.
5-Hydroxyindoleacetaldehyde <=> Serotonin. Serotonin + H2O + Oxygen <=> 5-Hydroxyindoleacetaldehyde + Ammonia + Hydrogen peroxide (R02908, EC 1.4.3.4). Catalysed by monoamine oxidase: 110975787, 110976331, 110977648, 110980073, 110980130, 110980893, 110983581.
Pantetheine <=> Pantetheine 4'-phosphate. ATP + Pantetheine <=> ADP + Pantetheine 4'-phosphate (R02971, EC 2.7.1.33). Catalysed by type II pantothenate kinase: 110977050.
Leukotriene B4 <=> Leukotriene A4. Leukotriene A4 + H2O <=> Leukotriene B4 (R03057, EC 3.3.2.6). Catalysed by leukotriene-A4 hydrolase: lta4h (110987185).
Leukotriene A4 <=> 5(S)-HPETE. 5(S)-HPETE <=> Leukotriene A4 + H2O (R03058, EC 1.13.11.34). Catalysed by arachidonate 5-lipoxygenase: 110975305, 110975972, 110976201, 110977737, 110977751.
5(S)-HPETE <=> Arachidonate. Arachidonate + Oxygen <=> 5(S)-HPETE (R01595, EC 1.13.11.34). Catalysed by arachidonate 5-lipoxygenase: 110975305, 110975972, 110976201, 110977737, 110977751.
5(S)-HPETE <=> 5(S)-HETE. 2 Glutathione + 5(S)-HPETE <=> Glutathione disulfide + 5(S)-HETE + H2O (R07034, EC 1.11.1.12). Catalysed by phospholipid-hydroperoxide glutathione peroxidase: 110989974.
3-Mercaptolactate <=> Mercaptopyruvate. 3-Mercaptolactate + NAD+ <=> Mercaptopyruvate + NADH + H+ (R03104, EC 1.1.1.27). Catalysed by L-lactate dehydrogenase: 110976729.
4-Trimethylammoniobutanal <=> 4-Trimethylammoniobutanoate. 4-Trimethylammoniobutanal + NAD+ + H2O <=> 4-Trimethylammoniobutanoate + NADH + H+ (R03283, EC 1.2.1.3, 1.2.1.47). Catalysed by aldehyde dehydrogenase (NAD+): 110980365, 110987489, 110991022, aldh16a1; aldehyde dehydrogenase family 9 member A1: LOC110988120; aldehyde dehydrogenase family 7 member A1: aldh7a1.
4-Trimethylammoniobutanoate <=> Carnitine. 4-Trimethylammoniobutanoate + 2-Oxoglutarate + Oxygen <=> Carnitine + Succinate + CO2 (R02397, EC 1.14.11.1). Catalysed by gamma-butyrobetaine dioxygenase: 110974962, 110974969, 110974990, 110975081, 110975086, 110975110, 110975114, 110977463, 110977489, 110977490, 110978498, 110978503, 110978522, 110978525, 110979659, 110983900, 110983902.
Pseudouridine <=> Pseudouridine 5'-phosphate. ATP + Pseudouridine <=> ADP + Pseudouridine 5'-phosphate (R03315, EC 2.7.1.83). Catalysed by pseudouridylate synthase / pseudouridine kinase: 110986192.
Procollagen 5-hydroxy-L-lysine <=> 5-(D-Galactosyloxy)-L-lysine-procollagen. UDP-alpha-D-galactose + Procollagen 5-hydroxy-L-lysine <=> UDP + 5-(D-Galactosyloxy)-L-lysine-procollagen (R03380, EC 2.4.1.50). Catalysed by collagen beta-1,O-galactosyltransferase: 110981575.
L-Hydroxylysine <=> 5-Phosphooxy-L-lysine. GTP + L-Hydroxylysine <=> GDP + 5-Phosphooxy-L-lysine (R03378, EC 2.7.1.81). Catalysed by hydroxylysine kinase: 110974803, 110975501, 110977699, 110986792.
1-(1-Alkenyl)-sn-glycero-3-phosphoethanolamine <=> sn-Glycero-3-phosphoethanolamine. 1-(1-Alkenyl)-sn-glycero-3-phosphoethanolamine + H2O <=> Aldehyde + sn-Glycero-3-phosphoethanolamine (R03415, EC 3.3.2.2). Catalysed by alkenylglycerophosphocholine hydrolase: LOC110975059 (110975059).
1D-myo-Inositol 3,4,5,6-tetrakisphosphate <=> 1D-myo-Inositol 1,3,4,5,6-pentakisphosphate. ATP + 1D-myo-Inositol 3,4,5,6-tetrakisphosphate <=> ADP + 1D-myo-Inositol 1,3,4,5,6-pentakisphosphate (R03479, EC 2.7.1.134). Catalysed by inositol-1,3,4-trisphosphate 5/6-kinase / inositol-tetrakisphosphate 1-kinase: itpk1.
Phylloquinone <=> Vitamin K1 epoxide. Phylloquinone + Oxidized dithiothreitol + H2O <=> Vitamin K1 epoxide + Dithiothreitol (R03511, EC 1.17.4.4). Catalysed by vitamin-K-epoxide reductase (warfarin-sensitive): 110988312.
Vitamin K1 epoxide <=> Phylloquinol. Gla protein + Vitamin K1 epoxide + H2O <=> Gla protein precursor + Phylloquinol + CO2 + Oxygen (R05144, EC 4.1.1.90). Catalysed by vitamin K-dependent gamma-carboxylase: ggcx (110974161).
2-Hydroxyglutarate <=> 2-Oxoglutarate. 2-Hydroxyglutarate + FAD <=> 2-Oxoglutarate + FADH2 (R03534, EC 1.1.99.2). Catalysed by 2-hydroxyglutarate dehydrogenase: l2hgdh (110989722).
Carbamate <=> Carbamoyl phosphate. ATP + Carbamate <=> ADP + Carbamoyl phosphate (R01395, EC 6.3.5.5). Catalysed by carbamoyl-phosphate synthase / aspartate carbamoyltransferase / dihydroorotase: cad.
L-Selenocysteine <=> L-Alanine + Hydrogen selenide. L-Selenocysteine + Reduced acceptor <=> Hydrogen selenide + L-Alanine + Acceptor (R03599, EC 4.4.1.16). Catalysed by selenocysteine lyase: scly (110986574).
Hydrogen selenide <=> Selenophosphoric acid. ATP + Hydrogen selenide + H2O <=> AMP + Selenophosphoric acid + Orthophosphate (R03595, EC 2.7.9.3). Catalysed by selenide, water dikinase: 110988232, 110988239.
Selenophosphoric acid <=> L-Selenocysteinyl-tRNA(Sec). O-Phosphoseryl-tRNA(Sec) + Selenophosphoric acid + H2O <=> L-Selenocysteinyl-tRNA(Sec) + 2 Orthophosphate (R08224, EC 2.9.1.2). Catalysed by O-phospho-L-seryl-tRNASec:L-selenocysteinyl-tRNA synthase: sepsecs (110975396).
Linoleate <=> Phosphatidylcholine. Phosphatidylcholine + H2O <=> 1-Acyl-sn-glycero-3-phosphocholine + Linoleate (R07064, EC 3.1.1.4). Catalysed by secretory phospholipase A2: LOC110973077, LOC110973092, LOC110973093, LOC110973094, LOC110973095, 110973131, LOC110977408, LOC110977412, LOC110977466, LOC110977479, LOC110977557, LOC110979926, LOC110980726, LOC110980728, LOC110991246, LOC110991257; phospholipase B1, membrane-associated: LOC110981397, LOC110981452; HRAS-like suppressor 3: 110989105, 110990986.
Glutaminyl-tRNA <=> L-Glutamine. ATP + L-Glutamine + tRNA(Gln) <=> AMP + Diphosphate + Glutaminyl-tRNA (R03652, EC 6.1.1.18). Catalysed by glutaminyl-tRNA synthetase: 110974067.
2-Dehydro-3-deoxy-L-fuconate <=> L-Fuconate. L-Fuconate <=> 2-Dehydro-3-deoxy-L-fuconate + H2O (R03688, EC 4.2.1.68). Catalysed by L-fuconate dehydratase: enosf1 (110979803).
Aminoacetone <=> Methylglyoxal. Aminoacetone + H2O + Oxygen <=> Methylglyoxal + Ammonia + Hydrogen peroxide (R02529, EC 1.4.3.4). Catalysed by monoamine oxidase: 110975787, 110976331, 110977648, 110980073, 110980130, 110980893, 110983581.
Linoleoyl-CoA <=> gamma-Linolenoyl-CoA. Linoleoyl-CoA + 2 Ferrocytochrome b5 + Oxygen + 2 H+ <=> gamma-Linolenoyl-CoA + 2 Ferricytochrome b5 + 2 H2O (R03814, EC 1.14.19.3). Catalysed by acyl-CoA 6-desaturase (Delta-6 desaturase): 110985398, 110985778, 110985855, 110985906.
Tryparedoxin <=> Tryparedoxin disulfide. 2'-Deoxyribonucleoside diphosphate + Tryparedoxin disulfide + H2O <=> Ribonucleoside diphosphate + Tryparedoxin (R08363, EC 1.17.4.1). Catalysed by ribonucleoside-diphosphate reductase subunit M1: rrm1; ribonucleoside-diphosphate reductase subunit M2: 110979313, 110980173.
Protein lysine <=> Protein N6-methyl-L-lysine. Protein lysine + S-Adenosyl-L-methionine <=> Protein N6-methyl-L-lysine + S-Adenosyl-L-homocysteine (R03875, EC 2.1.1.354, 2.1.1.355, 2.1.1.356, 2.1.1.357, 2.1.1.359, 2.1.1.360, 2.1.1.361, 2.1.1.367, 2.1.1.60). Catalysed by [histone H3]-lysine9 N-methyltransferase (ecotropic virus integration site 1 protein): 110987571; [histone H3]-lysine4 N-trimethyltransferase ASH1L: 110987401; [histone H3]-lysine4 N-trimethyltransferase MLL3: 110988546; [histone H3]-lysine4 N-trimethyltransferase MLL5: 110988881; [histone H3]-lysine9 N-trimethyltransferase SUV39H: 110984041; [histone H3]-lysine36 N-trimethyltransferase: 110986919; [histone H3]-lysine79 N-trimethyltransferase: dot1l (110985151); [histone H4]-lysine20 N-methyltransferase SETD8: 110987820; [histone H3]-lysine27 N-trimethyltransferase EZH2: 110990448; [histone H3]-lysine9 N-trimethyltransferase PRDM2: 110979050; [histone H3]-lysine36 N-dimethyltransferase SETMAR: 110974024; calmodulin-lysine N-methyltransferase: camkmt (110980872); [histone H3]-lysine4 N-trimethyltransferase PRDM7/9: 110976954.
